Fructose and mannose metabolism in an organism or community that the file does not name
Subsystem of bin25.mdl (vicru93/Community-scale-metabolic-modelling-in-AD), a genome-scale metabolic model of an organism or community that the file does not name. It holds 4 reactions and 7 genes.
The model file names no subsystems; reactions are grouped by the subsystem or pathway that their identifiers have in BiGG, VMH, KEGG or MetaCyc, so a group may be only a fragment of its pathway.

- D-fructose-1-phosphate <=> Glycerone-phosphate + D-Glyceraldehyde in the cytosol. D-Fructose 1-phosphate D-glyceraldehyde-3-phosphate-lyase (EC 4.1.2.13), encoded by bin25_SPAdes_re-assembly_contigs.fa_assembly.RAST.CDS.2451_mRNA and bin25_SPAdes_re-assembly_contigs.fa_assembly.RAST.CDS.1816_mRNA and bin25_SPAdes_re-assembly_contigs.fa_assembly.RAST.CDS.1816 and bin25_SPAdes_re-assembly_contigs.fa_assembly.RAST.CDS.2451.
- D-mannose-6-phosphate <=> D-Mannose1-phosphate in the cytosol. D-Mannose 6-phosphate 1,6-phosphomutase (EC 5.4.2.8), encoded by bin25_SPAdes_re-assembly_contigs.fa_assembly.RAST.CDS.2018 and bin25_SPAdes_re-assembly_contigs.fa_assembly.RAST.CDS.2018_mRNA and bin25_SPAdes_re-assembly_contigs.fa_assembly.RAST.CDS.1037.
- GTP + D-Mannose1-phosphate => PPi + GDP-mannose in the cytosol. GTP:alpha-D-mannose-1-phosphate guanylyltransferase (EC 2.7.7.13), encoded by bin25_SPAdes_re-assembly_contigs.fa_assembly.RAST.CDS.1037.
- GDP + D-Mannose1-phosphate => Phosphate + GDP-mannose in the cytosol. GDP:D-mannose-1-phosphate guanylyltransferase (EC 2.7.7.22), encoded by bin25_SPAdes_re-assembly_contigs.fa_assembly.RAST.CDS.1037.

Genes: bin25_SPAdes_re-assembly_contigs.fa_assembly.RAST.CDS.1037, bin25_SPAdes_re-assembly_contigs.fa_assembly.RAST.CDS.2451_mRNA, bin25_SPAdes_re-assembly_contigs.fa_assembly.RAST.CDS.1816_mRNA, bin25_SPAdes_re-assembly_contigs.fa_assembly.RAST.CDS.1816, bin25_SPAdes_re-assembly_contigs.fa_assembly.RAST.CDS.2451, bin25_SPAdes_re-assembly_contigs.fa_assembly.RAST.CDS.2018, bin25_SPAdes_re-assembly_contigs.fa_assembly.RAST.CDS.2018_mRNA